One subsystem of SRR9206360.asm1 (Gibbons-Lab/2021_microbiome_course_data), a genome-scale metabolic model of an organism or community that the file does not name: 226 reactions and 83 genes (part 2 of 2).
The model file names no subsystems; reactions are grouped by the subsystem or pathway that their identifiers have in BiGG, VMH, KEGG or MetaCyc, so a group may be only a fragment of its pathway.

123. Nitrate transport in via proton symport (periplasm)
   H+ [periplasm] + Nitrate [periplasm] -> H+ [cytosol] + Nitrate [cytosol]
   Genes: k141_29_50

124. Phosphatidate transport via ABC system (n-C12:0, periplasm)
   ATP [cytosol] + H2O [cytosol] + 1,2-didodecanoyl-sn-glycerol 3-phosphate [cytosol] -> ADP [cytosol] + H+ [cytosol] + 1,2-didodecanoyl-sn-glycerol 3-phosphate [periplasm] + Phosphate [cytosol]
   Genes: k141_50_45

125. Phosphatidate transport via ABC system (n-C14:0, periplasm)
   ATP [cytosol] + H2O [cytosol] + 1,2-ditetradecanoyl-sn-glycerol 3-phosphate [cytosol] -> ADP [cytosol] + H+ [cytosol] + 1,2-ditetradecanoyl-sn-glycerol 3-phosphate [periplasm] + Phosphate [cytosol]
   Genes: k141_50_45

126. Phosphatidate transport via ABC system (n-C14:1, periplasm)
   ATP [cytosol] + H2O [cytosol] + 1,2-ditetradec-7-enoyl-sn-glycerol 3-phosphate [cytosol] -> ADP [cytosol] + H+ [cytosol] + 1,2-ditetradec-7-enoyl-sn-glycerol 3-phosphate [periplasm] + Phosphate [cytosol]
   Genes: k141_50_45

127. Phosphatidate transport via ABC system (n-C16:0, periplasm)
   ATP [cytosol] + H2O [cytosol] + 1,2-dihexadecanoyl-sn-glycerol 3-phosphate [cytosol] -> ADP [cytosol] + H+ [cytosol] + 1,2-dihexadecanoyl-sn-glycerol 3-phosphate [periplasm] + Phosphate [cytosol]
   Genes: k141_50_45

128. Phosphatidate transport via ABC system (n-C16:1, periplasm)
   ATP [cytosol] + H2O [cytosol] + 1,2-dihexadec-9-enoyl-sn-glycerol 3-phosphate [cytosol] -> ADP [cytosol] + H+ [cytosol] + 1,2-dihexadec-9-enoyl-sn-glycerol 3-phosphate [periplasm] + Phosphate [cytosol]
   Genes: k141_50_45

129. Phosphatidate transport via ABC system (n-C18:0, periplasm)
   ATP [cytosol] + H2O [cytosol] + 1,2-dioctadecanoyl-sn-glycerol 3-phosphate [cytosol] -> ADP [cytosol] + H+ [cytosol] + 1,2-dioctadecanoyl-sn-glycerol 3-phosphate [periplasm] + Phosphate [cytosol]
   Genes: k141_50_45

130. Phosphatidate transport via ABC system (n-C18:1, periplasm)
   ATP [cytosol] + H2O [cytosol] + 1,2-dioctadec-11-enoyl-sn-glycerol 3-phosphate [cytosol] -> ADP [cytosol] + H+ [cytosol] + 1,2-dioctadec-11-enoyl-sn-glycerol 3-phosphate [periplasm] + Phosphate [cytosol]
   Genes: k141_50_45

131. Phosphatidylethanolamine transport via ABC system (n-C12:0, periplasm)
   ATP [cytosol] + H2O [cytosol] + Phosphatidylethanolamine (didodecanoyl, n-C12:0) [cytosol] -> ADP [cytosol] + H+ [cytosol] + Phosphatidylethanolamine (didodecanoyl, n-C12:0) [periplasm] + Phosphate [cytosol]
   Genes: k141_50_45

132. Phosphatidylethanolamine transport via ABC system (n-C14:0, periplasm)
   ATP [cytosol] + H2O [cytosol] + Phosphatidylethanolamine (ditetradecanoyl, n-C14:0) [cytosol] -> ADP [cytosol] + H+ [cytosol] + Phosphatidylethanolamine (ditetradecanoyl, n-C14:0) [periplasm] + Phosphate [cytosol]
   Genes: k141_50_45

133. Phosphatidylethanolamine transport via ABC system (n-C14:1, periplasm)
   ATP [cytosol] + H2O [cytosol] + Phosphatidylethanolamine (ditetradec-7-enoyl, n-C14:1) [cytosol] -> ADP [cytosol] + H+ [cytosol] + Phosphatidylethanolamine (ditetradec-7-enoyl, n-C14:1) [periplasm] + Phosphate [cytosol]
   Genes: k141_50_45

134. Phosphatidylethanolamine transport via ABC system (n-C16:1, periplasm)
   ATP [cytosol] + H2O [cytosol] + Phosphatidylethanolamine (dihexadec-9enoyl, n-C16:1) [cytosol] -> ADP [cytosol] + H+ [cytosol] + Phosphatidylethanolamine (dihexadec-9enoyl, n-C16:1) [periplasm] + Phosphate [cytosol]
   Genes: k141_50_45

135. Phosphatidylethanolamine transport via ABC system (n-C18:0, periplasm)
   ATP [cytosol] + H2O [cytosol] + Phosphatidylethanolamine (dioctadecanoyl, n-C18:0) [cytosol] -> ADP [cytosol] + H+ [cytosol] + Phosphatidylethanolamine (dioctadecanoyl, n-C18:0) [periplasm] + Phosphate [cytosol]
   Genes: k141_50_45

136. Phosphatidylethanolamine transport via ABC system (n-C18:1, periplasm)
   ATP [cytosol] + H2O [cytosol] + Phosphatidylethanolamine (dioctadec-11-enoyl, n-C18:1) [cytosol] -> ADP [cytosol] + H+ [cytosol] + Phosphatidylethanolamine (dioctadec-11-enoyl, n-C18:1) [periplasm] + Phosphate [cytosol]
   Genes: k141_50_45

137. Phosphatidylglycerol transport via ABC system (n-C12:0, periplasm)
   ATP [cytosol] + H2O [cytosol] + Phosphatidylglycerol (didodecanoyl, n-C12:0) [cytosol] -> ADP [cytosol] + H+ [cytosol] + Phosphatidylglycerol (didodecanoyl, n-C12:0) [periplasm] + Phosphate [cytosol]
   Genes: k141_50_45

138. Phosphatidylglycerol transport via ABC system (n-C14:0, periplasm)
   ATP [cytosol] + H2O [cytosol] + Phosphatidylglycerol (ditetradecanoyl, n-C14:0) [cytosol] -> ADP [cytosol] + H+ [cytosol] + Phosphatidylglycerol (ditetradecanoyl, n-C14:0) [periplasm] + Phosphate [cytosol]
   Genes: k141_50_45

139. Phosphatidylglycerol transport via ABC system (n-C14:1, periplasm)
   ATP [cytosol] + H2O [cytosol] + Phosphatidylglycerol (ditetradec-7-enoyl, n-C14:1) [cytosol] -> ADP [cytosol] + H+ [cytosol] + Phosphatidylglycerol (ditetradec-7-enoyl, n-C14:1) [periplasm] + Phosphate [cytosol]
   Genes: k141_50_45

140. Phosphatidylglycerol transport via ABC system (n-C16:0, periplasm)
   ATP [cytosol] + H2O [cytosol] + Phosphatidylglycerol (dihexadecanoyl, n-C16:0) [cytosol] -> ADP [cytosol] + H+ [cytosol] + Phosphatidylglycerol (dihexadecanoyl, n-C16:0) [periplasm] + Phosphate [cytosol]
   Genes: k141_50_45

141. Phosphatidylglycerol transport via ABC system (n-C16:1, periplasm)
   ATP [cytosol] + H2O [cytosol] + Phosphatidylglycerol (dihexadec-9-enoyl, n-C16:1) [cytosol] -> ADP [cytosol] + H+ [cytosol] + Phosphatidylglycerol (dihexadec-9-enoyl, n-C16:1) [periplasm] + Phosphate [cytosol]
   Genes: k141_50_45

142. Phosphatidylglycerol transport via ABC system (n-C18:0, periplasm)
   ATP [cytosol] + H2O [cytosol] + Phosphatidylglycerol (dioctadecanoyl, n-C18:0) [cytosol] -> ADP [cytosol] + H+ [cytosol] + Phosphatidylglycerol (dioctadecanoyl, n-C18:0) [periplasm] + Phosphate [cytosol]
   Genes: k141_50_45

143. Phosphatidylglycerol transport via ABC system (n-C18:1, periplasm)
   ATP [cytosol] + H2O [cytosol] + Phosphatidylglycerol (dioctadec-11-enoyl, n-C18:1) [cytosol] -> ADP [cytosol] + H+ [cytosol] + Phosphatidylglycerol (dioctadec-11-enoyl, n-C18:1) [periplasm] + Phosphate [cytosol]
   Genes: k141_50_45

144. Phosphatidylglycerophosphate transport via ABC system (n-C12:0, periplasm)
   ATP [cytosol] + H2O [cytosol] + Phosphatidylglycerophosphate (didodecanoyl, n-C12:0) [cytosol] -> ADP [cytosol] + H+ [cytosol] + Phosphatidylglycerophosphate (didodecanoyl, n-C12:0) [periplasm] + Phosphate [cytosol]
   Genes: k141_50_45

145. Phosphatidylglycerophosphate transport via ABC system (n-C14:0, periplasm)
   ATP [cytosol] + H2O [cytosol] + Phosphatidylglycerophosphate (ditetradecanoyl, n-C14:0) [cytosol] -> ADP [cytosol] + H+ [cytosol] + Phosphatidylglycerophosphate (ditetradecanoyl, n-C14:0) [periplasm] + Phosphate [cytosol]
   Genes: k141_50_45

146. Phosphatidylglycerophosphate transport via ABC system (n-C14:1, periplasm)
   ATP [cytosol] + H2O [cytosol] + Phosphatidylglycerophosphate (ditetradec-7-enoyl, n-C14:1) [cytosol] -> ADP [cytosol] + H+ [cytosol] + Phosphatidylglycerophosphate (ditetradec-7-enoyl, n-C14:1) [periplasm] + Phosphate [cytosol]
   Genes: k141_50_45

147. Phosphatidylglycerophosphate transport via ABC system (n-C16:0, periplasm)
   ATP [cytosol] + H2O [cytosol] + Phosphatidylglycerophosphate (dihexadecanoyl, n-C16:0) [cytosol] -> ADP [cytosol] + H+ [cytosol] + Phosphatidylglycerophosphate (dihexadecanoyl, n-C16:0) [periplasm] + Phosphate [cytosol]
   Genes: k141_50_45

148. Phosphatidylglycerophosphate transport via ABC system (n-C16:1, periplasm)
   ATP [cytosol] + H2O [cytosol] + Phosphatidylglycerophosphate (dihexadec-9-enoyl, n-C16:1) [cytosol] -> ADP [cytosol] + H+ [cytosol] + Phosphatidylglycerophosphate (dihexadec-9-enoyl, n-C16:1) [periplasm] + Phosphate [cytosol]
   Genes: k141_50_45

149. Phosphatidylglycerophosphate transport via ABC system (n-C18:0, periplasm)
   ATP [cytosol] + H2O [cytosol] + Phosphatidylglycerophosphate (dioctadecanoyl, n-C18:0) [cytosol] -> ADP [cytosol] + H+ [cytosol] + Phosphatidylglycerophosphate (dioctadecanoyl, n-C18:0) [periplasm] + Phosphate [cytosol]
   Genes: k141_50_45

150. Phosphatidylglycerophosphate transport via ABC system (n-C18:1, periplasm)
   ATP [cytosol] + H2O [cytosol] + Phosphatidylglycerophosphate (dioctadec-11-enoyl, n-C18:1) [cytosol] -> ADP [cytosol] + H+ [cytosol] + Phosphatidylglycerophosphate (dioctadec-11-enoyl, n-C18:1) [periplasm] + Phosphate [cytosol]
   Genes: k141_50_45

151. Phosphate transport in via three Na+ symporter (periplasm)
   3 Sodium [periplasm] + Phosphate [periplasm] -> 3 Sodium [cytosol] + Phosphate [cytosol]
   Genes: k141_62_63

152. Inorganic diphosphatase (one proton translocation) (periplasm), EC 3.6.1.1
   H2O [cytosol] + Diphosphate [cytosol] -> H+ [periplasm] + 2 Phosphate [cytosol]
   Genes: k141_50_75

153. L-Prolinylglycine (Pro-Gly) transport via ABC system (periplasm)
   ATP [cytosol] + H2O [cytosol] + L-Prolinylglycine [periplasm] -> ADP [cytosol] + H+ [cytosol] + Phosphate [cytosol] + L-Prolinylglycine [cytosol]
   Genes: k141_80_22

154. L-proline transport via ABC system (periplasm)
   ATP [cytosol] + H2O [cytosol] + L-Proline [periplasm] -> ADP [cytosol] + H+ [cytosol] + Phosphate [cytosol] + L-Proline [cytosol]
   Genes: k141_44_7 or k141_62_37 or k141_8_38 or (k141_44_6 and k141_44_7)

155. Putrescine transport via ABC system (periplasm), EC 3.6.3.31
   ATP [cytosol] + H2O [cytosol] + Putrescine [periplasm] -> ADP [cytosol] + H+ [cytosol] + Phosphate [cytosol] + Putrescine [cytosol]
   Genes: k141_75_11 or k141_75_13 or (k141_39_34 and k141_75_13) or (k141_75_11 and k141_75_12) or (k141_75_11 and k141_75_13) or (k141_39_34 and k141_75_12 and k141_75_13) or (k141_50_69 and k141_75_12 and k141_75_13) or (k141_75_11 and k141_75_12 and k141_75_13)

156. P methyltoluene passive diffusion
   P-methyltoluene [periplasm] -> P-methyltoluene [cytosol]

157. R 3 Hydroxy acid transport diffusion C50   periplasm
   3 Hydroxypentanoic acid [periplasm] <-> 3 Hydroxypentanoic acid [cytosol]

158. R 3 Hydroxy acid transport diffusion C70   periplasm
   3 hydroxyheptanoic acid [periplasm] <-> 3 hydroxyheptanoic acid [cytosol]

159. R 3 Hydroxyphenyl acid transport diffusion C100   periplasm
   3 Hydroxy 10 phenyldecanoic acid [periplasm] <-> 3 Hydroxy 10 phenyldecanoic acid [cytosol]

160. R 3 Hydroxyphenyl acid transport diffusion C50   periplasm
   3 Hydroxy 5 phenylpentanoic acic [periplasm] <-> 3 Hydroxy 5 phenylpentanoic acic [cytosol]

161. R 3 Hydroxyphenyl acid transport diffusion C60   periplasm
   3 Hydroxy 6 phenylhexanoic acid [periplasm] <-> 3 Hydroxy 6 phenylhexanoic acid [cytosol]

162. R 3 Hydroxyphenyl acid transport diffusion C70   periplasm
   3 Hydroxy 7 phenylheptanoic acid [periplasm] <-> 3 Hydroxy 7 phenylheptanoic acid [cytosol]

163. R 3 Hydroxyphenyl acid transport diffusion C80   periplasm
   3 Hydroxy 8 phenyloctanoic acid [periplasm] <-> 3 Hydroxy 8 phenyloctanoic acid [cytosol]

164. R 3 Hydroxyphenyl acid transport diffusion C90   periplasm
   3 Hydroxy 9 phenylnonanoic acid [periplasm] <-> 3 Hydroxy 9 phenylnonanoic acid [cytosol]

165. D-ribose transport via ABC system (periplasm), EC 3.6.3.17
   ATP [cytosol] + H2O [cytosol] + D-Ribose [periplasm] -> ADP [cytosol] + H+ [cytosol] + Phosphate [cytosol] + D-Ribose [cytosol]
   Genes: k141_24_93 or k141_75_158

166. L-rhamnose transport via proton symport (periplasm)
   H+ [periplasm] + L-Rhamnose [periplasm] -> H+ [cytosol] + L-Rhamnose [cytosol]
   Genes: k141_50_417

167. Salmochelin S4 transport via ABC system periplasm
   ATP [cytosol] + H2O [cytosol] + Salmochelin-S4 [cytosol] -> ADP [cytosol] + H+ [cytosol] + Phosphate [cytosol] + Salmochelin-S4 [periplasm]
   Genes: k141_50_45

168. Sulfite transport via ABC system (periplasm)
   ATP [cytosol] + H2O [cytosol] + Sulfite [periplasm] -> ADP [cytosol] + H+ [cytosol] + Phosphate [cytosol] + Sulfite [cytosol]
   Genes: k141_39_34 or k141_9_8

169. Sulfate transport via sodium symport
   Sodium [periplasm] + Sulfate [periplasm] -> Sodium [cytosol] + Sulfate [cytosol]
   Genes: k141_75_93

170. Sucrose transport via PEP:Pyr  (periplasm)
   Phosphoenolpyruvate [cytosol] + Sucrose [periplasm] -> Pyruvate [cytosol] + Sucrose 6-phosphate [cytosol]
   Genes: k141_75_255

171. D-tartrate transport via proton symport (3 H) (periplasm)
   3 H+ [periplasm] + D-tartrate [periplasm] -> 3 H+ [cytosol] + D-tartrate [cytosol]
   Genes: k141_14_378

172. Thymidine transport in via proton symport (periplasm)
   H+ [periplasm] + Thymidine [periplasm] -> H+ [cytosol] + Thymidine [cytosol]
   Genes: k141_58_7

173. L-threonine transport via ABC system (periplasm)
   ATP [cytosol] + H2O [cytosol] + L-Threonine [periplasm] -> ADP [cytosol] + H+ [cytosol] + Phosphate [cytosol] + L-Threonine [cytosol]
   Genes: k141_9_6 or (k141_75_158 and k141_9_6)

174. Trinitrotoluene transport via diffusion  periplasm to cytosol  irreversible
   2 4 6 Trinitrotoluene [periplasm] -> 2 4 6 Trinitrotoluene [cytosol]

175. Toluene transport via diffusion
   Toluene [periplasm] -> Toluene [cytosol]

176. Trehalose transport via PEP:Pyr PTS (periplasm), EC 2.7.1.69
   Phosphoenolpyruvate [cytosol] + Trehalose [periplasm] -> Pyruvate [cytosol] + Alpha,alpha'-Trehalose 6-phosphate [cytosol]
   Genes: k141_75_255

177. Tetracycline transport
   H+ [periplasm] + Tetracycline [periplasm] -> H+ [cytosol] + Tetracycline [cytosol]

178. Uracil transport in via proton symport (periplasm)
   H+ [periplasm] + Uracil [periplasm] -> H+ [cytosol] + Uracil [cytosol]
   Genes: k141_26_70 or k141_75_285

179. Urea transport via facilitate diffusion (periplasm)
   Urea [periplasm] <-> Urea [cytosol]
   Genes: k141_69_47

180. Uridine transport in via proton symport (periplasm)
   H+ [periplasm] + Uridine [periplasm] -> H+ [cytosol] + Uridine [cytosol]
   Genes: k141_58_7

181. L-valine transport via ABC system (periplasm)
   ATP [cytosol] + H2O [cytosol] + L-Valine [periplasm] -> ADP [cytosol] + H+ [cytosol] + Phosphate [cytosol] + L-Valine [cytosol]
   Genes: k141_100_82 or k141_62_37 or k141_9_6 or (k141_75_158 and k141_9_6) or (k141_8_38 and k141_9_6)

182. Xanthine transport in via proton symport (periplasm)
   H+ [periplasm] + Xanthine [periplasm] -> H+ [cytosol] + Xanthine [cytosol]
   Genes: k141_26_70 or k141_75_285

183. Xanthosine transport via proton symport (periplasm)
   H+ [periplasm] + Xanthosine [periplasm] -> H+ [cytosol] + Xanthosine [cytosol]
   Genes: k141_58_7

184. D-xylose transport in via proton symport (periplasm)
   H+ [periplasm] + D-Xylose [periplasm] -> H+ [cytosol] + D-Xylose [cytosol]
   Genes: k141_14_132 or k141_80_145 or k141_83_111

185. 4-hydroxybenzoate transport out via antiporter
   4-Hydroxybenzoate [cytosol] + H+ [periplasm] -> 4-Hydroxybenzoate [periplasm] + H+ [cytosol]
   Genes: k141_14_338

186. UHBZ1t LPAREN pp RPAREN
   4-Hydroxybenzoate [periplasm] + H+ [periplasm] -> 4-Hydroxybenzoate [cytosol] + H+ [cytosol]

187. Autoinducer-2 ABC transporter
   ATP [cytosol] + H2O [cytosol] + (2R,4S)-2-methyl-2,3,3,4-tetrahydroxytetrahydrofuran [periplasm] -> ADP [cytosol] + H+ [cytosol] + (2R,4S)-2-methyl-2,3,3,4-tetrahydroxytetrahydrofuran [cytosol] + Phosphate [cytosol]
   Genes: k141_75_158

188. Quorum signal AI-2 exporter
   (2R,4S)-2-methyl-2,3,3,4-tetrahydroxytetrahydrofuran [cytosol] -> (2R,4S)-2-methyl-2,3,3,4-tetrahydroxytetrahydrofuran [periplasm]

189. L-arabinose transport via proton symport (periplasm)
   L-Arabinose [periplasm] + H+ [periplasm] -> L-Arabinose [cytosol] + H+ [cytosol]
   Genes: k141_83_111

190. L-arabinose transport via proton antiport (periplasm)
   L-Arabinose [cytosol] + H+ [periplasm] -> L-Arabinose [periplasm] + H+ [cytosol]
   Genes: k141_82_21

191. Arsenate reversible transport via symport (periplasm)
   Arsenate [periplasm] + H+ [periplasm] -> Arsenate [cytosol] + H+ [cytosol]
   Genes: k141_52_46

192. Arsenate transporter via sodium antiport (periplasm)
   Arsenate [cytosol] + Sodium [periplasm] -> Arsenate [periplasm] + Sodium [cytosol]

193. Lysine/Cadaverine antiporter (periplasm)
   1,5-Diaminopentane [cytosol] + H+ [periplasm] + L-Lysine [periplasm] -> 1,5-Diaminopentane [periplasm] + H+ [cytosol] + L-Lysine [cytosol]

194. L-lysine transport out via proton antiport (cytoplasm to periplasm)
   H+ [periplasm] + L-Lysine [cytosol] -> H+ [cytosol] + L-Lysine [periplasm]
   Genes: k141_75_331

195. Cadmium (Cd+2) transport out via proton antiport (periplasm)
   Cadmium [cytosol] + H+ [periplasm] + Potassium [periplasm] -> Cadmium [periplasm] + H+ [cytosol] + Potassium [cytosol]
   Genes: k141_29_155 or (k141_24_95 and k141_75_279)

196. Ammonium transport out via K+ antiport (periplasm)
   Potassium [cytosol] + Ammonium [periplasm] -> Potassium [periplasm] + Ammonium [cytosol]
   Genes: k141_75_100

197. Cobalt transport out via proton antiporter (periplasm)
   Co2+ [cytosol] + H+ [periplasm] + Potassium [periplasm] -> Co2+ [periplasm] + H+ [cytosol] + Potassium [cytosol]
   Genes: k141_29_155 or (k141_24_95 and k141_75_279)

198. Iron(II) transport out via antiport (periplasm)
   Fe2+ [cytosol] + H+ [periplasm] + Potassium [periplasm] -> Fe2+ [periplasm] + H+ [cytosol] + Potassium [cytosol]
   Genes: k141_29_155 or (k141_24_95 and k141_75_279)

199. Iron (II) transport via ABC system (GTP) (periplasm)
   Fe2+ [periplasm] + GTP [cytosol] + H2O [cytosol] -> Fe2+ [cytosol] + GDP [cytosol] + H+ [cytosol] + Phosphate [cytosol]
   Genes: k141_100_148

200. H+/K+ gastric/non-gastric P-ATPase and ABC ATPase (periplasm), EC 3.6.3.10, 3.6.3.12
   ATP [cytosol] + H2O [cytosol] + Potassium [periplasm] -> ADP [cytosol] + H+ [periplasm] + Potassium [cytosol] + Phosphate [cytosol]
   Genes: k141_60_15 and k141_60_16 and k141_60_17

201. Nickel transport out via antiport (periplasm)
   H+ [periplasm] + Potassium [periplasm] + Nickel [cytosol] -> H+ [cytosol] + Potassium [cytosol] + Nickel [periplasm]
   Genes: k141_29_155 or (k141_24_95 and k141_75_279)

202. Zinc transport out via antiport (periplasm)
   H+ [periplasm] + Potassium [periplasm] + Zinc [cytosol] -> H+ [cytosol] + Potassium [cytosol] + Zinc [periplasm]
   Genes: k141_29_155 or (k141_24_95 and k141_75_279)

203. D-carnitine transport via ABC system (periplasm)
   ATP [cytosol] + D-Carnitine [periplasm] + H2O [cytosol] -> ADP [cytosol] + D-Carnitine [cytosol] + H+ [cytosol] + Phosphate [cytosol]
   Genes: k141_44_6 and k141_44_7

204. L-carnitine/D-carnitine antiporter (periplasm)
   D-Carnitine [cytosol] + L-Carnitine [periplasm] -> D-Carnitine [periplasm] + L-Carnitine [cytosol]

205. Chromate transport via ABC system (periplasm)
   ATP [cytosol] + Chromate [periplasm] + H2O [cytosol] -> ADP [cytosol] + Chromate [cytosol] + H+ [cytosol] + Phosphate [cytosol]
   Genes: k141_39_34 or k141_9_8

206. Chromate transport out via proton antiport (cytoplasm to periplasm)
   Chromate [cytosol] + H+ [periplasm] -> Chromate [periplasm] + H+ [cytosol]
   Genes: k141_100_10 and k141_14_328

207. L-cysteine export via ABC system (cytoplasm to periplasm), EC 3.6.3.21
   ATP [cytosol] + L-Cysteine [cytosol] + H2O [cytosol] -> ADP [cytosol] + L-Cysteine [periplasm] + H+ [cytosol] + Phosphate [cytosol]
   Genes: k141_57_19 or k141_75_61

208. L-cysteine uptake via ABC system (periplasm), EC 3.6.3.21
   ATP [cytosol] + L-Cysteine [periplasm] + H2O [cytosol] -> ADP [cytosol] + L-Cysteine [cytosol] + H+ [cytosol] + Phosphate [cytosol]
   Genes: k141_50_69

209. D-arabinose transport via proton symport (periplasm)
   D Arabinose [periplasm] + H+ [periplasm] -> D Arabinose [cytosol] + H+ [cytosol]
   Genes: k141_83_111

210. D-arabinose transport via proton antiport (periplasm)
   D Arabinose [cytosol] + H+ [periplasm] -> D Arabinose [periplasm] + H+ [cytosol]
   Genes: k141_82_21

211. Glycine betaine transport via ABC system (periplasm)
   ATP [cytosol] + Glycine betaine [periplasm] + H2O [cytosol] -> ADP [cytosol] + Glycine betaine [cytosol] + H+ [cytosol] + Phosphate [cytosol]
   Genes: k141_44_7 or (k141_44_6 and k141_44_7) or (k141_44_5 and k141_44_6 and k141_44_7)

212. Glycine betaine transport via proton antiport (periplasm)
   Glycine betaine [cytosol] + H+ [periplasm] -> Glycine betaine [periplasm] + H+ [cytosol]

213. Glycine transport in via sodium symport (periplasm)
   Glycine [periplasm] + Sodium [periplasm] -> Glycine [cytosol] + Sodium [cytosol]
   Genes: k141_26_67

214. Glycine transport via facillitated diffusion
   Glycine [cytosol] <-> Glycine [periplasm]
   Genes: k141_69_47

215. Guanosine transport in via proton symport (periplasm)
   Guanosine [periplasm] + H+ [periplasm] -> Guanosine [cytosol] + H+ [cytosol]
   Genes: k141_58_7

216. Guanosine transport out via proton antiport (periplasm)
   Guanosine [cytosol] + H+ [periplasm] -> Guanosine [periplasm] + H+ [cytosol]
   Genes: k141_73_89

217. Inosine transport in via proton symport (periplasm)
   H+ [periplasm] + Inosine [periplasm] -> H+ [cytosol] + Inosine [cytosol]
   Genes: k141_58_7

218. Inosine transport out via proton antiport (perisplasm)
   H+ [periplasm] + Inosine [cytosol] -> H+ [cytosol] + Inosine [periplasm]
   Genes: k141_73_89

219. Melibiose transport in via symport (periplasm)
   H+ [periplasm] + Melibiose [periplasm] -> H+ [cytosol] + Melibiose [cytosol]
   Genes: k141_14_132

220. Melibiose transport in via antiport (periplasm)
   H+ [periplasm] + Melibiose [cytosol] -> H+ [cytosol] + Melibiose [periplasm]
   Genes: k141_82_21

221. Manganese transport in via permease (no H+)
   Manganese [cytosol] -> Manganese [periplasm]
   Genes: k141_52_113

222. Manganese (Mn+2) transport in via proton symport (periplasm)
   H+ [periplasm] + Manganese [periplasm] -> H+ [cytosol] + Manganese [cytosol]
   Genes: k141_75_239 or k141_82_165

223. Protoheme transport via ABC system  periplasm to cytosol
   ATP [cytosol] + H2O [cytosol] + Protoheme [periplasm] -> ADP [cytosol] + H+ [cytosol] + Protoheme [cytosol] + Phosphate [cytosol]
   Genes: k141_83_311 and k141_98_318

224. Protoheme transport via ABC system (periplasm), EC 3.6.3.41
   ATP [cytosol] + H2O [cytosol] + Protoheme [cytosol] -> ADP [cytosol] + H+ [cytosol] + Protoheme [periplasm] + Phosphate [cytosol]
   Genes: k141_100_82

225. Spermidine transport via ABC system (periplasm), EC 3.6.3.31
   ATP [cytosol] + H2O [cytosol] + Spermidine [periplasm] -> ADP [cytosol] + H+ [cytosol] + Phosphate [cytosol] + Spermidine [cytosol]
   Genes: k141_75_11 or (k141_75_11 and k141_75_12) or (k141_75_11 and k141_75_12 and k141_75_13)

226. Spermidine transport out via proton antiport (periplasm)
   H+ [periplasm] + Spermidine [cytosol] -> H+ [cytosol] + Spermidine [periplasm]

Subsystem: Transport, Inner Membrane